One subsystem of S77_minglc_871_04-11-2021 (andreas-wagner-uzh/community-assembly-2022), a genome-scale metabolic model of an organism or community that the file does not name: 3 reactions.
The model file names no subsystems; reactions are grouped by the subsystem or pathway that their identifiers have in BiGG, VMH, KEGG or MetaCyc, so a group may be only a fragment of its pathway.

1. 3alpha,7alpha-dihydroxy-5beta-cholanoyl-CoA:taurineN-choloyltransferase
   taur + Chenodeoxycholoyl-CoA → CoA + Taurochenodeoxycholate  (cytosol)

2. 3alpha,7alpha-dihydroxy-5beta-cholanoyl-CoA:glycineN-choloyltransferase
   Glycine + Chenodeoxycholoyl-CoA → CoA + Chenodeoxyglycocholate  (cytosol)

3. Glycochenodeoxycholate amidohydrolase
   H2O + Chenodeoxyglycocholate → Glycine + Chenodeoxycholate  (cytosol)

Subsystem: Primary bile acid biosynthesis